output_pathwaytools_HS (PaulineGHG/aucomana): heme b biosynthesis I (aerobic)
Organism: an organism or community that the file does not name
4 reactions and 5 genes.

1. ferrochelatase
   protoheme + 2 H+ <=> protoporphyrin IX + Fe2+  (cytosol)
   Genes: CP000802_1_0552

2. uroporphyrinogen decarboxylase
   uroporphyrinogen-III + 4 H+ => coproporphyrinogen III + 4 CO2  (cytosol)
   Genes: CP000802_1_4232

3. coproporphyrinogen III oxidase, aerobic
   coproporphyrinogen III + 2 H+ + dioxygen => protoporphyrinogen IX + 2 CO2 + 2 H2O  (cytosol)
   Genes: CP000802_1_2562

4. protoporphyrinogen oxidase
   protoporphyrinogen IX + 3 dioxygen => protoporphyrin IX + 3 hydrogen peroxide  (cytosol)
   Genes: (CP000802_1_4023) or (CP000802_1_4073)